SRR9220044.asm1 (Gibbons-Lab/2021_microbiome_course_data): One carbon pool by folate
Organism: an organism or community that the file does not name
3 reactions and 2 genes.
The model file names no subsystems; reactions are grouped by the subsystem or pathway that their identifiers have in BiGG, VMH, KEGG or MetaCyc, so a group may be only a fragment of its pathway.

- 7,8-Dihydrofolate + H+ + NADH => NAD+ + 5,6,7,8-Tetrahydrofolate in the cytosol. Dihydrofolate reductase (NAD+) (EC 1.5.1.3), encoded by k141_56_64. KEGG R00936; MetaNetX MNXR97402.
- S Aminomethyldihydrolipoylprotein CH6NS2X + 5,6,7,8-Tetrahydrofolate => Dihydrolipolprotein H2S2X + 5,10-Methylenetetrahydrofolate + Ammonium in the cytosol. Glycine cleavage complex (EC 2.1.2.10), no gene assigned. KEGG R04125; MetaNetX MNXR100068.
- N1-(5-Phospho-D-ribosyl)glycinamide + H2O + 5,10-Methenyltetrahydrofolate => N2-Formyl-N1-(5-phospho-D-ribosyl)glycinamide + 2 H+ + 5,6,7,8-Tetrahydrofolate in the cytosol. FGFT_1, encoded by k141_73_64.